One subsystem of TgondiiRH (maureencarey/paradigm), a genome-scale metabolic model of an organism or community that the file does not name: 6 reactions.
The model file names no subsystems; reactions are grouped by the subsystem or pathway that their identifiers have in BiGG, VMH, KEGG or MetaCyc, so a group may be only a fragment of its pathway.

reaction | equation | compartment | EC | gene rule | PMID
L-alanine transaminase | 2-Oxoglutarate [cytoplasm] + L_Alanine [cytosol] → L_Glutamate [cytosol] + Pyruvate [cytoplasm] | several | 2.6.1.2 | - | -
Aspartate transaminase | 2-Oxoglutarate [cytoplasm] + L_Aspartate [cytosol] ⇌ L_Glutamate [cytosol] + Oxaloacetate [cytoplasm] | several | 2.6.1.1 | - | -
E L-alanine-alpha-keto acid aminotransferase | L_Alanine [cytosol] + Oxaloacetate [cytoplasm] → L_Aspartate [cytosol] + Pyruvate [cytoplasm] | several | 2.6.1.12 | - | -
L-aspartase | L_Aspartate [cytosol] → Fumarate [cytoplasm] + Ammonium [cytoplasm] | several | 4.3.1.1 | - | -
Asparagine synthetase | L_Aspartate [cytosol] + ATP [cytoplasm] + Ammonium [cytoplasm] → AMP [cytoplasm] + L_Asparagine [cytosol] + H+ [cytoplasm] + Diphosphate [cytoplasm] | several | 6.3.5.4, 6.3.1.1 | - | -
L-asparaginase | L_Asparagine [cytosol] + H2O [cytoplasm] → L_Aspartate [cytosol] + Ammonium [cytoplasm] | several | 3.5.1.1, 3.5.5.4, 3.5.1.38 | - | -

Subsystem: Alanine and Aspartate Metabolism